Lipopolysaccharide biosynthesis in an organism or community that the file does not name
Subsystem of 1496.5989.PATRIC.KEGGprot.bhi (csbl/cdifficile_diet_interactions), a genome-scale metabolic model of an organism or community that the file does not name. It holds 4 reactions and 4 genes.
The model file names no subsystems; reactions are grouped by the subsystem or pathway that their identifiers have in BiGG, VMH, KEGG or MetaCyc, so a group may be only a fragment of its pathway.
The model names genes by KEGG entries, such as era:ERE_05920. These are probably homologs, not this organism's own genes.

reaction | equation | compartment | EC | gene rule | PMID
3-Deoxy-Manno-Octulosonate-8-Phosphatase | 3-Deoxy-D-manno-octulosonate8-phosphate + H2O -> KDO + Phosphate | cytosol | 3.1.3.45 | era:ERE_05920 | -
CTP:3-deoxy-D-manno-octulosonate cytidylyltransferase | CTP + KDO -> CMP-KDO + PPi + H+ | cytosol | 2.7.7.38 | cmed:FE773_05215 | -
Udp-2,3-Bis(3-Hydroxytetradecanoyl)Glucosamine:2,3-Bis-(3-Hydroxytetradecanoyl)-Alpha-D-Glucosaminyl-1-Phosphate 2,3-Bis(3-Hydroxytetradecanoyl)-Glucosaminyltransferase | UDP-2,3-bis(3-hydroxytetradecanoyl)glucosamine + Lipid X <-> Lipid A disaccharide + UDP | cytosol | 2.4.1.182 | bacc:BRDCF_p905 | -
Endotoxin Synthesis (myristoyl transferase) | kdo2-lipid a + ACP <-> Lauroyl-KDO2-lipid IV(A) + Myristoyl-ACP | cytosol | 2.3.1.- | btrh:F543_17070 | -